Pathway: Riboflavin metabolism - Pseudomonas putida S16
KEGG pathway ppt00740
Organism: Pseudomonas putida S16 (Prokaryotes > Bacteria > other Gammaproteobacteria > Pseudomonas)
The steps and any description are KEGG's general ones. This genome's genes are matched to them by orthology.
Class: Metabolism > Metabolism of cofactors and vitamins

[Riboflavin biosynthesis, plants and bacteria, GTP => riboflavin/FMN/FAD (module M00125, complete in this genome)]
(1) GTP => 2,5-Diamino-6-(5-phospho-D-ribosylamino)pyrimidin-4(3H)-one. GTP + 4 H2O <=> Formate + 2,5-Diamino-6-(5-phospho-D-ribosylamino)pyrimidin-4(3H)-one + 2 Orthophosphate (R00425, EC 3.5.4.25). Catalysed by GTP cyclohydrolase II: PPS_0519; 3,4-dihydroxy 2-butanone 4-phosphate synthase / GTP cyclohydrolase II: PPS_0513, PPS_2382, PPS_3273.
(2) 2,5-Diamino-6-(5-phospho-D-ribosylamino)pyrimidin-4(3H)-one => 5-Amino-6-(5'-phosphoribosylamino)uracil. 2,5-Diamino-6-(5-phospho-D-ribosylamino)pyrimidin-4(3H)-one + H2O <=> 5-Amino-6-(5'-phosphoribosylamino)uracil + Ammonia (R03459, EC 3.5.4.26). Catalysed by diaminohydroxyphosphoribosylaminopyrimidine deaminase / 5-amino-6-(5-phosphoribosylamino)uracil reductase: PPS_0511.
(3) 5-Amino-6-(5'-phosphoribosylamino)uracil => 5-Amino-6-(5'-phospho-D-ribitylamino)uracil. 5-Amino-6-(5'-phospho-D-ribitylamino)uracil + NADP+ <=> 5-Amino-6-(5'-phosphoribosylamino)uracil + NADPH + H+ (R03458, EC 1.1.1.193). Catalysed by diaminohydroxyphosphoribosylaminopyrimidine deaminase / 5-amino-6-(5-phosphoribosylamino)uracil reductase: PPS_0511.
(4) 5-Amino-6-(5'-phospho-D-ribitylamino)uracil => 5-Amino-6-(1-D-ribitylamino)uracil. 5-Amino-6-(5'-phospho-D-ribitylamino)uracil + H2O <=> 5-Amino-6-(1-D-ribitylamino)uracil + Orthophosphate (R07280, EC 3.1.3.104). Catalysed by FMN hydrolase / 5-amino-6-(5-phospho-D-ribitylamino)uracil phosphatase: PPS_5085.
(5) New starting compound: D-Ribulose 5-phosphate => L-3,4-Dihydroxybutan-2-one 4-phosphate. D-Ribulose 5-phosphate <=> L-3,4-Dihydroxybutan-2-one 4-phosphate + Formate (R07281, EC 4.1.99.12). Catalysed by 3,4-dihydroxy 2-butanone 4-phosphate synthase: PPS_0525; 3,4-dihydroxy 2-butanone 4-phosphate synthase / GTP cyclohydrolase II: PPS_0513, PPS_2382, PPS_3273.
(6) 5-Amino-6-(1-D-ribitylamino)uracil + L-3,4-Dihydroxybutan-2-one 4-phosphate => 6,7-Dimethyl-8-(D-ribityl)lumazine. 5-Amino-6-(1-D-ribitylamino)uracil + L-3,4-Dihydroxybutan-2-one 4-phosphate <=> 6,7-Dimethyl-8-(D-ribityl)lumazine + 2 H2O + Orthophosphate (R04457, EC 2.5.1.78). Catalysed by 6,7-dimethyl-8-ribityllumazine synthase: PPS_0514.
(7) 6,7-Dimethyl-8-(D-ribityl)lumazine => Riboflavin. 2 6,7-Dimethyl-8-(D-ribityl)lumazine <=> Riboflavin + 5-Amino-6-(1-D-ribitylamino)uracil (R00066, EC 2.5.1.9). Catalysed by riboflavin synthase: PPS_0512, PPS_2995.
(8) Riboflavin => FMN. ATP + Riboflavin <=> ADP + FMN (R00549, EC 2.7.1.26). Catalysed by riboflavin kinase / FMN adenylyltransferase: PPS_0602.
(9) FMN => FAD. ATP + FMN <=> Diphosphate + FAD (R00161, EC 2.7.7.2). Catalysed by riboflavin kinase / FMN adenylyltransferase: PPS_0602.

[Further reactions]
FMN => Riboflavin. FMN + H2O <=> Riboflavin + Orthophosphate (R00548, EC 3.1.3.102). Catalysed by FMN hydrolase / 5-amino-6-(5-phospho-D-ribitylamino)uracil phosphatase: PPS_5085.
Reduced FMN => Dimethylbenzimidazole. Reduced FMN + Oxygen <=> Dimethylbenzimidazole + D-Erythrose 4-phosphate + H2O (R09083, EC 1.13.11.79). Catalysed by 5,6-dimethylbenzimidazole synthase: PPS_1325.
Dimethylallyl phosphate + Reduced FMN => Prenylated FMNH2. Dimethylallyl phosphate + Reduced FMN <=> Prenylated FMNH2 + Orthophosphate (R11225, EC 2.5.1.129). Catalysed by flavin prenyltransferase: PPS_0544.
FMN => Reduced FMN. Reduced FMN + NADP+ <=> FMN + NADPH + H+ (R05706, EC 1.5.1.38). Catalysed by FMN reductase: PPS_0229.
Dimethylallyl diphosphate => Dimethylallyl phosphate. Dimethylallyl diphosphate + H2O <=> Dimethylallyl phosphate + Orthophosphate (R12896, EC 3.6.1.-). Catalysed by ADP-ribose diphosphatase: PPS_4762.

[Compounds on the reference map, across all species]
FAD; GTP; FMN; D-Ribulose 5-phosphate; Dimethylallyl diphosphate; Riboflavin; Ribitol; Reduced riboflavin; 5-Amino-6-(5'-phosphoribosylamino)uracil; 2,5-Diamino-6-(5-phospho-D-ribosylamino)pyrimidin-4(3H)-one; FADH2; Prenol; Lumichrome; Reduced FMN; Dimethylbenzimidazole; 6,7-Dimethyl-8-(D-ribityl)lumazine; 5-Amino-6-(5'-phospho-D-ribitylamino)uracil; 5-Amino-6-(1-D-ribitylamino)uracil; 7-Hydroxy-6-methyl-8-ribityllumazine; L-3,4-Dihydroxybutan-2-one 4-phosphate; 2-Amino-5-formylamino-6-(5-phospho-D-ribosylamino)pyrimidin-4(3H)-one; 2,5-Diamino-6-(5-phospho-D-ribitylamino)pyrimidin-4(3H)-one; Dimethylallyl phosphate; Prenylated FMNH2

[Modules complete in this genome]
Riboflavin biosynthesis, plants and bacteria, GTP => riboflavin/FMN/FAD (M00125)

[Related pathways]
Pentose phosphate pathway; Pentose and glucuronate interconversions; Purine metabolism; Porphyrin metabolism; Terpenoid backbone biosynthesis
